One subsystem of 170187.11 (emmamglass/PATHGENN), a genome-scale metabolic model of Streptococcus pneumoniae TIGR4: 5 reactions and 5 genes.
The model file names no subsystems; reactions are grouped by the subsystem or pathway that their identifiers have in BiGG, VMH, KEGG or MetaCyc, so a group may be only a fragment of its pathway.
Identifiers like rsc:RCFBP_11121 are KEGG genes, often of other species, which seem to stand in for this genome's matching genes.

1. 4-Carboxymuconolactone carboxy-lyase, EC 4.1.1.44
   4-Carboxymuconolactone + H+ => CO2 + 3-oxoadipate-enol-lactone  (cytosol)
   Genes: rsc:RCFBP_11121 or llj:LG36_0836

2. 4-Carboxymethylbut-3-en-4-olide enol-lactonohydrolase, EC 3.1.1.24
   3-oxoadipate-enol-lactone + H2O <=> 3-Oxoadipate + H+  (cytosol)
   Genes: mip:AXH82_06675

3. Catechol:oxygen 2,3-oxidoreductase(decyclizing), EC 1.13.11.2
   O2 + Catechol => 2-Hydroxymuconic semialdehyde + H+  (cytosol)
   Genes: spn:SP_0073

4. 2,3-dihydroxybenzenesulfonate 2,3-dioxygenase, EC 1.13.11.2
   3-Sulfocatechol + H2O + O2 => 2 H+ + Sulfite + 2-Hydroxymuconate  (cytosol)
   Genes: spn:SP_0073

5. 4-oxalocrotonate tautomerase, EC 5.3.2.-, 5.3.2.6
   2-Hydroxymuconate <=> 4-Oxalocrotonate  (cytosol)
   Genes: spn:SP_1017

Subsystem: Benzoate degradation